L-tryptophan biosynthesis in Oribacterium sinus F0268
Subsystem of Generated by homology with MetaCyc database (JunGeng/Microbiota-D3), a genome-scale metabolic model of Oribacterium sinus F0268. It holds 6 reactions and 8 genes.

1. anthranilate synthase, EC 4.1.3.27
   chorismate + L-glutamine <=> anthranilate + L-glutamate + H+ + pyruvate  (system)
   Genes: HNQ46_RS02695 or WP_007156980.1 or WP_040648736.1
   Rhea 21735; KEGG R00986

2. anthranilate phosphoribosyl transferase;anthranilate phosphoribosyltransferase, EC 2.4.2.18
   N-(5-phosphoribosyl)-anthranilate + diphosphate <=> anthranilate + 5-phospho-alpha-D-ribose 1-diphosphate  (system)
   Genes: HNQ46_RS02695 or WP_040648736.1
   Rhea 11771; KEGG R01073

3. phosphoribosylanthranilate isomerase, EC 5.3.1.24
   N-(5-phosphoribosyl)-anthranilate => 1-(o-carboxyphenylamino)-1'-deoxyribulose 5'-phosphate  (system)
   Genes: WP_007156976.1
   Rhea 21541; KEGG R03509

4. indole-3-glycerol phosphate synthase, EC 4.1.1.48
   1-(o-carboxyphenylamino)-1'-deoxyribulose 5'-phosphate + H+ => CO2 + (1S,2R)-1-C-(indol-3-yl)glycerol 3-phosphate + H2O  (system)
   Genes: WP_007156978.1
   Rhea 23477; KEGG R03508

5. Indole-3-glycerol phosphate lyase;;indoleglycerol phosphate aldolase;indole-3-glycerol phosphate lyase, EC 4.1.2.8
   (1S,2R)-1-C-(indol-3-yl)glycerol 3-phosphate <=> D-glyceraldehyde 3-phosphate + indole  (system)
   Genes: WP_007156974.1
   Rhea 14084; KEGG R02340

6. tryptophan synthase;tryptophan synthase beta subunit dimer, EC 4.2.1.122
   indole + L-serine => L-tryptophan + H2O  (system)
   Genes: WP_007156975.1 or WP_040648947.1
   Rhea 26435; KEGG R00674